Path2Models BMID000000142360: Pentose and glucuronate interconversions
Organism: Bacillus cereus FRI-35
3 reactions and 5 genes.
The model assigns no subsystems; reactions are grouped by the KEGG pathway of their KEGG reaction, so a group may be only a fragment of its pathway. Arrows are two-way because the pipeline did not curate directions.

1. D-Ribulose-5-phosphate 3-epimerase (MNXR4653_i), EC 5.1.3.1
   D-xylulose 5-phosphate(2-) <-> D-ribulose 5-phosphate(2-)  (intracellular)
   Genes: BCK_15945

2. UTP:alpha-D-glucose-1-phosphate uridylyltransferase (MNXR37123_i), EC 2.7.7.9
   H(+) + diphosphate(3-) + UDP-D-glucose(2-) <-> H(+) + UTP (3-) + alpha-D-glucose 1-phosphate(2-)  (intracellular)
   Genes: BCK_08995 or BCK_10655

3. UDP-glucose:NAD+ 6-oxidoreductase (MNXR24865_i), EC 1.1.1.22
   H2O + UDP-D-glucose(2-) + 2 NAD(+) <-> 3 H(+) + 2 NADH(2-) + UDP-alpha-D-glucuronate(3-)  (intracellular)
   Genes: BCK_09050 or BCK_09390

Genes: BCK_15945, BCK_08995, BCK_10655, BCK_09050, BCK_09390